SRR9206088.asm1 (Gibbons-Lab/2021_microbiome_course_data): Xenobiotic tolerance
Organism: an organism or community that the file does not name
11 reactions and 3 genes.
The model file names no subsystems; reactions are grouped by the subsystem or pathway that their identifiers have in BiGG, VMH, KEGG or MetaCyc, so a group may be only a fragment of its pathway.

1. TNT nitroreductase 4 Hydroxylamino 2 6 dinitrotoluene
   H+ + 2 NADPH + 2 4 6 Trinitrotoluene => 4 Hydroxylamino 2 6 dinitrotoluene + H2O + 2 NADP+  (cytosol)
   Genes: k141_44_116

2. 2 4 6 dinitrotoluene meisenheimer dihydrideTNT derived hydroxylamines condensation
   4 Hydroxylamino 2 6 dinitrotoluene + 2 4 6 trinitrotoluene Meisenheimer dihydride complex => N N bis 3 5 dinitrotolyl amine + H2O + Nitrite  (cytosol)
   Genes: none (spontaneous)

3. N N bis 3 5 dinitrotolyl  amine extrusion pump
   N N bis 3 5 dinitrotolyl amine [cytosol] + H+ [periplasm] => N N bis 3 5 dinitrotolyl amine [extracellular space] + H+ [cytosol]
   Genes: k141_22_71 and k141_58_47

4. TNT nitroreductase 4 Hydroxylamino 2 6 dinitrotoluene
   H+ + 2 NADH + 2 4 6 Trinitrotoluene => 4 Hydroxylamino 2 6 dinitrotoluene + H2O + 2 NAD+  (cytosol)
   Genes: k141_44_116

5. TNT nitroreductase 2 Hydroxylamino 4 6 dinitrotoluene
   H+ + 2 NADPH + 2 4 6 Trinitrotoluene => 2 Hydroxylamino 4 6 dinitrotoluene + H2O + 2 NADP+  (cytosol)
   Genes: k141_44_116

6. 2 4 6 dinitrotoluene meisenheimer dihydrideTNT derived hydroxylamines condensation
   2 Hydroxylamino 4 6 dinitrotoluene + 2 4 6 trinitrotoluene Meisenheimer dihydride complex => N 2 methyl 3 5 dinitrophenyl 4 methyl 3 5 dinitroaniline + H2O + Nitrite  (cytosol)
   Genes: none (spontaneous)

7. N  2 methyl 3 5 dinitrophenyl  4 methyl 3 5 dinitroaniline extrusion pump
   N 2 methyl 3 5 dinitrophenyl 4 methyl 3 5 dinitroaniline [cytosol] + H+ [periplasm] => N 2 methyl 3 5 dinitrophenyl 4 methyl 3 5 dinitroaniline [extracellular space] + H+ [cytosol]
   Genes: k141_22_71 and k141_58_47

8. TNT nitroreductase 2 Hydroxylamino 4 6 dinitrotoluene
   H+ + 2 NADH + 2 4 6 Trinitrotoluene => 2 Hydroxylamino 4 6 dinitrotoluene + H2O + 2 NAD+  (cytosol)
   Genes: k141_44_116

9. TNT nitroreductase Meisenheimer monohydride complex forming
   H+ + NADPH + 2 2 4 6 Trinitrotoluene => NADP+ + 2 2 4 6 Trinitrotoluene Meisenheimer monohydride complex  (cytosol)

10. TNT nitroreductase Meisenheimer dihydride complex forming
   H+ + NADPH + 2 2 4 6 Trinitrotoluene Meisenheimer monohydride complex => NADP+ + 2 2 4 6 trinitrotoluene Meisenheimer dihydride complex  (cytosol)

11. 2 4 6 trinitrotoluene extrusion pump
   H+ [periplasm] + 2 4 6 Trinitrotoluene [cytosol] => H+ [cytosol] + 2 4 6 Trinitrotoluene [extracellular space]
   Genes: k141_22_71 and k141_58_47

Genes: k141_22_71, k141_58_47, k141_44_116